Benzoate degradation - Mesorhizobium sp. AR10
KEGG pathway mesu00362
Organism: Mesorhizobium sp. AR10 (Prokaryotes > Bacteria > Alphaproteobacteria > Mesorhizobium)
Genes are placed on KEGG's reference pathway by orthology. The organism may not use every step.
Only part of this genome's gene assignments is listed here.
Class: Metabolism > Xenobiotics biodegradation and metabolism

## Reactions
  2-Oxo-2,3-dihydrofuran-5-acetate => 3-Oxoadipate. 2-Oxo-2,3-dihydrofuran-5-acetate + H2O <=> 3-Oxoadipate (R02991, EC 3.1.1.24). Catalysed by 3-oxoadipate enol-lactonase: pcaD (LHFGNBLO_002990).
  Catechol => 2-Hydroxymuconate semialdehyde. Catechol + Oxygen <=> 2-Hydroxymuconate semialdehyde (R00816, EC 1.13.11.2). Catalysed by catechol 2,3-dioxygenase: LHFGNBLO_004222.
  2-Hydroxymuconate <=> gamma-Oxalocrotonate (R03966, EC 5.3.2.6). Catalysed by 4-oxalocrotonate tautomerase: LHFGNBLO_005151.
  2-Maleylacetate => 3-Oxoadipate. 3-Oxoadipate + NAD+ <=> 2-Maleylacetate + NADH + H+ (R02988, EC 1.3.1.32). Catalysed by maleylacetate reductase: LHFGNBLO_002373.
  3-Oxoadipyl-CoA => Succinyl-CoA + Acetyl-CoA. Succinyl-CoA + Acetyl-CoA <=> CoA + 3-Oxoadipyl-CoA (R00829, EC 2.3.1.174). Catalysed by 3-oxoadipyl-CoA thiolase: pcaF (LHFGNBLO_003001).
  2-Maleylacetate => 3-Oxoadipate. 3-Oxoadipate + NADP+ <=> 2-Maleylacetate + NADPH + H+ (R02989, EC 1.3.1.32). Catalysed by maleylacetate reductase: LHFGNBLO_002373.
  3,4-Dihydroxybenzoate => 3-Carboxy-cis,cis-muconate. 3,4-Dihydroxybenzoate + Oxygen <=> 3-Carboxy-cis,cis-muconate (R01631, EC 1.13.11.3). Catalysed by protocatechuate 3,4-dioxygenase, alpha subunit: pcaG (LHFGNBLO_002993); protocatechuate 3,4-dioxygenase, beta subunit: pcaH (LHFGNBLO_002992).
  2-Carboxy-2,5-dihydro-5-oxofuran-2-acetate <=> 2-Oxo-2,3-dihydrofuran-5-acetate. 2-Carboxy-2,5-dihydro-5-oxofuran-2-acetate <=> 2-Oxo-2,3-dihydrofuran-5-acetate + CO2 (R03470, EC 4.1.1.44). Catalysed by 4-carboxymuconolactone decarboxylase: pcaC (LHFGNBLO_002991).
  4-Hydroxybenzoate <=> 3,4-Dihydroxybenzoate. 4-Hydroxybenzoate + Oxygen + NADPH + H+ <=> 3,4-Dihydroxybenzoate + NADP+ + H2O (R01298, EC 1.14.13.2). Catalysed by p-hydroxybenzoate 3-monooxygenase: pobA (LHFGNBLO_002995).
  3-Hydroxypimeloyl-CoA => 3-Oxopimeloyl-CoA. 3-Hydroxypimeloyl-CoA + NAD+ <=> 3-Oxopimeloyl-CoA + NADH + H+ (R05305, EC 1.1.1.35). Catalysed by 3-hydroxyacyl-CoA dehydrogenase / enoyl-CoA hydratase / 3-hydroxybutyryl-CoA epimerase: LHFGNBLO_000235; 3-hydroxyacyl-CoA dehydrogenase: LHFGNBLO_001224.
  Glutaryl-CoA => Crotonoyl-CoA. Glutaryl-CoA + Electron-transferring flavoprotein <=> Crotonoyl-CoA + Reduced electron-transferring flavoprotein + CO2 (R02488, EC 1.3.8.6). Catalysed by glutaryl-CoA dehydrogenase: LHFGNBLO_000125.
  Crotonoyl-CoA => (S)-3-Hydroxybutanoyl-CoA. (S)-3-Hydroxybutanoyl-CoA <=> Crotonoyl-CoA + H2O (R03026, EC 4.2.1.17). Catalysed by enoyl-CoA hydratase: LHFGNBLO_000270; 3-hydroxyacyl-CoA dehydrogenase / enoyl-CoA hydratase / 3-hydroxybutyryl-CoA epimerase: LHFGNBLO_000235.
  Acetoacetyl-CoA => Acetyl-CoA. 2 Acetyl-CoA <=> CoA + Acetoacetyl-CoA (R00238, EC 2.3.1.9). Catalysed by acetyl-CoA C-acetyltransferase: LHFGNBLO_000236.
  3-Sulfocatechol => 2-Hydroxymuconate. 3-Sulfocatechol + Oxygen + H2O <=> 2-Hydroxymuconate + Sulfite (R07795, EC 1.13.11.2). Catalysed by catechol 2,3-dioxygenase: LHFGNBLO_004222.
